AGORA2 Escherichia coli P0299438 5: Vitamin B2 metabolism
Organism: Escherichia coli P0299438 5
14 reactions and 13 genes.

reaction | equation | compartment | EC | gene rule | PMID
DB4PS: 3,4-Dihydroxy-2-butanone-4-phosphate synthase | D-ribulose 5-phosphate(2-) → 3,4-dihydroxy-2-butanone 4-phosphate + Formate + H+ | cytosol | 4.1.99.12 | 1116040.3.3396_6.peg | -
RBFSa: riboflavin synthase | 4-(1-D-Ribitylamino)-5-aminouracil + 3,4-dihydroxy-2-butanone 4-phosphate → 6,7-Dimethyl-8-(1-D-ribityl)lumazine + 2 H2O + phosphate | cytosol | 2.5.1.9 | 1116040.3.433_8.peg | -
RBFSb: riboflavin synthase | 2 6,7-Dimethyl-8-(1-D-ribityl)lumazine → 4-(1-D-Ribitylamino)-5-aminouracil + Riboflavin | cytosol | 2.5.1.9 | 1116040.3.1767_10.peg | -
RBFK: Riboflavin Kinase | ATP + Riboflavin → ADP + FMN + H+ | cytosol | 2.7.1.26 | 1116040.3.18_19_17.peg | -
FMNAT: FMN Adenylyltransferase | ATP + FMN + H+ → FAD + Diphosphate | cytosol | 2.7.7.2 | 1116040.3.18_19_17.peg | -
FMNRx: FMN reductase | FMN + H+ + NADH → Reduced FMN + NAD+ | cytosol | 1.5.1.29 | ECP02994385_RS05305 | -
DHPPDA2: diaminohydroxyphosphoribosylaminopryrimidine deaminase (25drapp) | 2,5-Diamino-6-(ribosylamino)-4-(3H)-pyrimidinone 5-phosphate + H2O + H+ → 5-Amino-6-(5-phosphoribosylamino)uracil + Ammonium | cytosol | 3.5.4.26 | 1116040.3.432_2_5.peg | -
APRAUR: 5-amino-6-(5-phosphoribosylamino)uracil reductase | 5-Amino-6-(5-phosphoribosylamino)uracil + H+ + NADPH → 5-Amino-6-(5-phosphoribitylamino)uracil + NADP+ | cytosol | 1.1.1.193 | 1116040.3.432_2_5.peg | -
PMDPHT: pyrimidine phosphatase | 5-Amino-6-(5-phosphoribitylamino)uracil + H2O → 4-(1-D-Ribitylamino)-5-aminouracil + phosphate | cytosol | 3.1.3.- | - | -
FERO: Ferroxidase | 4 Fe2+ + 4 H+ + O2 → 4 Fe3+ + 2 H2O | cytosol | 1.16.3.1 | ECP02994385_RS04650 | -
GTPCII: GTP cyclohydrolase II | GTP + 3 H2O → 2,5-Diamino-6-hydroxy-4-(5-phosphoribosylamino)-pyrimidine + Formate + 2 H+ + Diphosphate | cytosol | 3.5.4.25 | 1116040.3.1431.peg | -
DHPPDA: diaminohydroxyphosphoribosylaminopyrimidine deaminase | 2,5-Diamino-6-hydroxy-4-(5-phosphoribosylamino)-pyrimidine + H2O + H+ → 5-Amino-6-(5-phosphoribosylamino)uracil + Ammonium | cytosol | 3.5.4.26 | ECP02994385_RS02240 and ECP02994385_RS02240 | -
GTPDPK: GTP diphosphokinase | ATP + GTP → AMP + Guanosine 3-diphosphate 5-triphosphate + H+ | cytosol | 2.7.6.5 | ECP02994385_RS15280 or ECP02994385_RS20570 | -
NTD5_a: 5-Nucleotidase (dTMP) | H2O + NMN → phosphate + N-Ribosylnicotinamide | cytosol | 3.1.3.35, 3.1.3.5, 3.1.3.89 | ECP02994385_RS02590 or ECP02994385_RS23070 | -

Genes: 1116040.3.432_2_5.peg, 1116040.3.3396_6.peg, ECP02994385_RS02240, ECP02994385_RS04650, 1116040.3.18_19_17.peg, ECP02994385_RS05305, 1116040.3.1431.peg, ECP02994385_RS15280, ECP02994385_RS20570, ECP02994385_RS02590, ECP02994385_RS23070, 1116040.3.433_8.peg, 1116040.3.1767_10.peg